One subsystem of Diaphorobacter-nitroreducens (paromita98/RECONSTRUCTION-OF-GENOME-SCALE-METABOLIC-MODEL), a genome-scale metabolic model of Diaphorobacter nitroreducens: 7 reactions.

1. phenol,NADPH:oxogen oxidoreductase (2-hydroxylating), EC 1.14.13.7
   H+ + O2 + NADPH + Phenol => H2O + NADP + Catechol  (cytosol)

2. Toluene,NADPH:oxogen oxidoreductase (2-hydroxylating), EC 1.14.13.7
   H+ + O2 + NADPH + Toluol => H2O + NADP + o-Cresol  (cytosol)

3. o-Cresol,NADPH:oxogen oxidoreductase (2-hydroxylating), EC 1.14.13.7
   H+ + O2 + NADPH + o-Cresol => H2O + NADP + 3-Methylcatechol  (cytosol)

4. 3-Cresol,NADPH:oxogen oxidoreductase (2-hydroxylating), EC 1.14.13.7
   H+ + O2 + NADPH + m-Cresol => H2O + NADP + 3-Methylcatechol  (cytosol)

5. 4-Cresol,NADPH:oxogen oxidoreductase (2-hydroxylating), EC 1.14.13.7
   H+ + O2 + NADPH + p-Cresol => H2O + NADP + 3-Methylcatechol  (cytosol)

6. Resorcinol,NADPH:oxogen oxidoreductase (2-hydroxylating), EC 1.14.13.7
   H+ + O2 + NADPH + Resorcin => H2O + NADP + Hydroxyquinol  (cytosol)

7. 4-Cresol,NADPH:oxogen oxidoreductase (2-hydroxylating), EC 1.14.13.7
   H+ + O2 + NADPH + p-Cresol => H2O + NADP + 4-Methylcatechol  (cytosol)

Subsystem: chlorinated phenols degradation